One subsystem of Muricauda_eckloniae (AuReMe/HoloInteract), a genome-scale metabolic model of an organism or community that the file does not name: 4 reactions and 6 genes.
The model file names no subsystems; reactions are grouped by the subsystem or pathway that their identifiers have in BiGG, VMH, KEGG or MetaCyc, so a group may be only a fragment of its pathway.

1. (S)-2-acetolactate pyruvate-lyase (carboxylating)
   H+ + 2 pyruvate => (S)-2-acetolactate + CO2  (cytosol)
   Genes: (BSI__Clin_U_DA1__k141_137024_653) or (BSI__Clin_U_DA1__k141_137024_655)

2. (R)-2,3-Dihydroxy-3-methylbutanoate:NADP+ oxidoreductase (isomerizing)
   (S)-2-acetolactate + NADPH + H+ => (2R)-2,3-dihydroxy-3-methylbutanoate + NADP+  (cytosol)
   Genes: BSI__Clin_U_DA1__k141_137024_656

3. (R)-2,3-Dihydroxy-3-methylbutanoate hydro-lyase
   (2R)-2,3-dihydroxy-3-methylbutanoate => 3-methyl-2-oxobutanoate + H2O  (cytosol)
   Genes: BSI__Clin_U_DA1__k141_137024_652

4. L-Valine:2-oxoglutarate aminotransferase
   L-valine + 2-oxoglutarate <=> L-glutamate + 3-methyl-2-oxobutanoate  (cytosol)
   Genes: (BSI__Clin_U_DA1__k141_17063_119) or (BSI__Clin_U_DA1__k141_137024_69)

Subsystem: L-valine biosynthesis